One subsystem of HS_578T (SysBioChalmers/EnzymeConstrained_humanModels), a genome-scale metabolic model of Homo sapiens: 35 reactions and 19 genes.

1. beta oxidation of 3-S-hydroxy-pravastatin-CoA to tatranor-CoA derivative in hepatocytes, mitochondria, EC 1.3.99.-, 4.2.1.17, 1.1.1.211, 2.3.1.16
   2 CoA + 2 FAD + 2 H2O + 2 NAD+ + 3'-S-hydroxy-pravastatin-CoA => 2 acetyl-CoA + 2 FADH2 + 2 H+ + 2 NADH + O2 + 3'-S-hydroxy-pravastatin-tetranor-CoA  (mitochondria)
   Genes: ACADVL or HADHA or HADHB
   Evidence: PMID 1680649

2. 3-hydroxy pravastatin exit into portal blood
   3'-S-hydroxy-pravastatin [cytosol] <=> 3'-S-hydroxy-pravastatin [extracellular]
   Evidence: PMID 11192473

3. uptake of allopurinol by the enterocytes
   H+ [extracellular] + allopurinol [extracellular] => H+ [cytosol] + allopurinol [cytosol]
   Genes: SLC28A3
   Evidence: PMID 17655371

4. oxidation of allopurinol to oxypurinol in hepatocytes, EC 1.17.3.2, 1.2.3.1
   H2O + O2 + allopurinol => H2O2 + oxypurinol  (cytosol)
   Genes: AOX1
   Evidence: PMID 17655371

5. uptake of acetaminophen by the hepatocytes
   ATP [cytosol] + H2O [cytosol] + acetaminophen/paracetamol [extracellular] => ADP [cytosol] + H+ [cytosol] + Pi [cytosol] + acetaminophen/paracetamol [cytosol]
   Genes: ABCC3

6. sulphation of acetaminophen in hepatocytes, EC 2.8.2.1
   PAPS + acetaminophen/paracetamol => H+ + PAP + sulphate-conjugate-acetaminophen  (cytosol)
   Genes: SULT1A1
   Evidence: PMID 2088871, 11535246, 9194521, 11215692

7. efflux of acetaminophen-sulphate into hepatic vein
   ATP [cytosol] + H2O [cytosol] + sulphate-conjugate-acetaminophen [cytosol] => ADP [cytosol] + H+ [cytosol] + Pi [cytosol] + sulphate-conjugate-acetaminophen [extracellular]
   Genes: ABCC3 or ABCC4
   Evidence: PMID 17640958

8. uptake of atorvastatin by enterocytes by MCT1
   H+ [extracellular] + atorvastatin-acid [extracellular] <=> H+ [cytosol] + atorvastatin-acid [cytosol]
   Genes: SLC16A1
   Evidence: PMID 10751037, 14695265, 9639576

9. efflux of fluvastatin from enterocytes into portal blood
   fluvastatin [cytosol] <=> fluvastatin [extracellular]
   Evidence: PMID 11368292

10. uptake of ibuprofen-R into hepatocytes
   urate [cytosol] + ibuprofen-R [extracellular] <=> urate [extracellular] + ibuprofen-R [cytosol]
   Evidence: PMID 9918568, 21389119, 10462545, 18309312, 12883891

11. thioesterification of ibuprofen_R in hepatocytes, EC 6.2.1.3
   ATP + CoA + ibuprofen-R => AMP + PPi + ibuprofen-CoA-R form  (cytosol)
   Genes: ACSL1
   Evidence: PMID 10725307, 1859831, 8381432, 18988084

12. chiral conversion of R to S form of iburpofen in hepatocytes, EC 5.1.99.4
   ibuprofen-CoA-R form <=> ibuprofen-CoA-S form  (cytosol)
   Genes: AMACR
   Evidence: PMID 8381432, 19949916

13. hydrolysis of ibuprofen-CoA in hepatocytes, EC 3.1.2.2, 3.1.2.27, 3.1.2.-
   H2O + ibuprofen-CoA-S form => CoA + H+ + ibuprofen-S  (cytosol)
   Genes: ACOT8 or ACOT2
   Evidence: PMID 9299485

14. passive diffusion of ibuprofen_R
   ibuprofen-R [extracellular] <=> ibuprofen-R [cytosol]
   Evidence: PMID 20726987

15. 3HPVSCOAitm
   3'-S-hydroxy-pravastatin-CoA [mitochondria] <=> 3'-S-hydroxy-pravastatin-CoA [cytosol]

16. 3HPVSCOAitx
   3'-S-hydroxy-pravastatin-CoA [cytosol] <=> 3'-S-hydroxy-pravastatin-CoA [peroxisome]

17. beta oxidation of 3-S-hydroxy-pravastatin-CoA to tetranor-CoA in hepatocytes, peroxisomes, EC 1.3.3.6, 4.2.1.17, 1.1.1.35, 2.3.1.16
   2 CoA + 2 H2O + 2 NAD+ + O2 + 3'-S-hydroxy-pravastatin-CoA => 2 acetyl-CoA + 2 H+ + 2 H2O2 + 2 NADH + 3'-S-hydroxy-pravastatin-tetranor-CoA  (peroxisome)
   Genes: ACAA1 or EHHADH or HSD17B4 or ACOX1
   Evidence: PMID 1680649

18. FVSitx
   fluvastatin [cytosol] <=> fluvastatin [peroxisome]

19. formation of deoxy-fluvastatin-dinor, EC 1.3.3.6, 4.2.1.17, 1.1.1.35, 2.3.1.16
   CoA + H2O + NAD+ + fluvastatin => acetyl-CoA + H+ + H2O2 + NADH + deoxy-fluvastatin-dinor  (peroxisome)
   Genes: ACAA1 or EHHADH or HSD17B4 or ACOX1
   Evidence: PMID 9804052, 8104114

20. 3HPVSCOAhc
   ATP + CoA + 3'-S-hydroxy-pravastatin => AMP + PPi + 3'-S-hydroxy-pravastatin-CoA  (cytosol)

21. FVSCOAhc
   ATP + CoA + fluvastatin => AMP + PPi + fluvastatin-CoA form  (cytosol)

22. FVSCOAitx
   fluvastatin-CoA form [cytosol] <=> fluvastatin-CoA form [peroxisome]

23. beta oxidation (4 cycles) & CYP oxidation of fluvastatin-CoA to des-isoproylpropionic-acid-fluvastatin-CoA in hepatocytes, EC 1.3.3.6, 4.2.1.17, 1.1.1.35, 2.3.1.16, 1.14.13.-
   4 CoA + 4 NAD+ + NADPH + 2 O2 + fluvastatin-CoA form => 4 acetyl-CoA + 4 H+ + 2 H2O + 2 H2O2 + 4 NADH + NADP+ + des-isoproylpropionic-acid-fluvastatin-CoA  (peroxisome)
   Genes: ACAA1 or EHHADH or HSD17B4 or ACOX1
   Evidence: PMID 9804052, 8104114

24. efflux of acetaminophen-glutathione-conjugate from enterocytes into portal blood
   ATP [cytosol] + H2O [cytosol] + acetaminophen-glutathione-conjugate [cytosol] => ADP [cytosol] + H+ [cytosol] + Pi [cytosol] + acetaminophen-glutathione-conjugate [extracellular]
   Genes: ABCC3

25. uptake of acetaminophen-glutathione-conjugate by the hepatocytes
   ATP [cytosol] + H2O [cytosol] + acetaminophen-glutathione-conjugate [extracellular] => ADP [cytosol] + H+ [cytosol] + Pi [cytosol] + acetaminophen-glutathione-conjugate [cytosol]
   Genes: ABCC3

26. efflux of acetaminophen-glucuronide-conjugate from enterocytes into portal blood
   ATP [cytosol] + H2O [cytosol] + Acetaminophen glucuronide [cytosol] => ADP [cytosol] + H+ [cytosol] + Pi [cytosol] + Acetaminophen glucuronide [extracellular]
   Genes: ABCC3

27. uptake of acetaminophen-glucuronide-conjugate by the hepatocytes
   ATP [cytosol] + H2O [cytosol] + Acetaminophen glucuronide [extracellular] => ADP [cytosol] + H+ [cytosol] + Pi [cytosol] + Acetaminophen glucuronide [cytosol]
   Genes: ABCC3

28. beta-glucuronidase of cerivastatin-M1-glucuronide to M1 form, EC 3.2.1.31
   H2O + cerivastatin-M1-glucuronide => glucuronate + cerivastatin-M1  (endoplasmic reticulum)
   Genes: GUSB
   Evidence: PMID 9172950, 11950779, 15801541

29. glucuronidation of cerivastatin-M1, EC 2.4.1.17
   UDP-glucuronate + cerivastatin-M1 => H+ + UDP + cerivastatin-M1-glucuronide  (endoplasmic reticulum)
   Genes: UGT1A1
   Evidence: PMID 9172950, 11950779, 15801541

30. beta-glucuronidase of cerivastatin-M23-glucuronide to M23 form, EC 3.2.1.31
   H2O + cerivastatin-M23-glucuronide => glucuronate + cerivastatin-M23  (endoplasmic reticulum)
   Genes: GUSB
   Evidence: PMID 9172950, 11950779, 15801541

31. glucuronidation of cerivastatin-M23, EC 2.4.1.17
   UDP-glucuronate + cerivastatin-M23 => H+ + UDP + cerivastatin-M23-glucuronide  (endoplasmic reticulum)
   Genes: UGT1A1
   Evidence: PMID 9172950, 11950779, 15801541

32. efflux of acetaminophen-mercapturate-conjugate from enterocytes into portal blood
   ATP [cytosol] + H2O [cytosol] + acetaminophen-mercapturate-conjugate/N-acetyl-cysteine-acetaminophen [cytosol] => ADP [cytosol] + H+ [cytosol] + Pi [cytosol] + acetaminophen-mercapturate-conjugate/N-acetyl-cysteine-acetaminophen [extracellular]
   Genes: ABCC3

33. uptake of acetaminophen-mercapturate-conjugate by the hepatocytes
   ATP [cytosol] + H2O [cytosol] + acetaminophen-mercapturate-conjugate/N-acetyl-cysteine-acetaminophen [extracellular] => ADP [cytosol] + H+ [cytosol] + Pi [cytosol] + acetaminophen-mercapturate-conjugate/N-acetyl-cysteine-acetaminophen [cytosol]
   Genes: ABCC3

34. beta-glucuronidation of simvastatin-acyl-glucuronide to simvastatin dihydroxy acid form, EC 3.2.1.31
   H2O + simvastatin-acyl-glucuronide => glucuronate + H+ + simvastatin dihydroxy acid form  (endoplasmic reticulum)
   Genes: GUSB
   Evidence: PMID 11950779

35. glucuronidation of the open acid form of simvastatin, EC 2.4.1.17
   UDP-glucuronate + simvastatin dihydroxy acid form => UDP + simvastatin-acyl-glucuronide  (endoplasmic reticulum)
   Genes: UGT1A1
   Evidence: PMID 11950779

Genes: ACADVL, HADHA, HADHB, ACAA1, EHHADH, HSD17B4, ACOX1, SLC28A3, ABCC3, SULT1A1, AOX1, SLC16A1, GUSB, UGT1A1, ACSL1, AMACR, ACOT8, ACOT2, ABCC4

Subsystem: Drug metabolism